Transport, periplasmatic in Escherichia coli KTE57 (part 5 of 5)
Subsystem of AGORA2 Escherichia coli KTE57, a genome-scale metabolic model of Escherichia coli KTE57, version 2.01. It holds 1137 reactions.

922. SKF 96990 Glucuronide diffusion extracellular to periplasm
   SKF 96990 Glucuronide [extracellular space] <=> SKF 96990 Glucuronide [periplasm]

923. Glucuronate transport in via proton symport SKF 96990 Glucuronide, periplasmatic
   H+ [periplasm] + SKF 96990 Glucuronide [periplasm] => H+ [cytosol] + SKF 96990 Glucuronide [cytosol]

924. beta-glucuronidase reaction product export SKF 96990, periplasmatic
   SKF 96990 [cytosol] => SKF 96990 [periplasm]

925. SKF 96990 diffusion extracellular to periplasm
   SKF 96990 [extracellular space] <=> SKF 96990 [periplasm]

926. SKF 89124 Glucuronide diffusion extracellular to periplasm
   SKF 89124 Glucuronide [extracellular space] <=> SKF 89124 Glucuronide [periplasm]

927. Glucuronate transport in via proton symport SKF 89124 Glucuronide, periplasmatic
   H+ [periplasm] + SKF 89124 Glucuronide [periplasm] => H+ [cytosol] + SKF 89124 Glucuronide [cytosol]

928. beta-glucuronidase reaction product export Hydroxy Ropinirole, periplasmatic
   Hydroxy Ropinirole [cytosol] => Hydroxy Ropinirole [periplasm]

929. Hydroxy Ropinirole diffusion extracellular to periplasm
   Hydroxy Ropinirole [extracellular space] <=> Hydroxy Ropinirole [periplasm]

930. rosuvastatin-glucuronide diffusion extracellular to periplasm
   rosuvastatin-glucuronide [extracellular space] <=> rosuvastatin-glucuronide [periplasm]

931. Glucuronate transport in via proton symport rosuvastatin-glucuronide, periplasmatic
   H+ [periplasm] + rosuvastatin-glucuronide [periplasm] => H+ [cytosol] + rosuvastatin-glucuronide [cytosol]

932. beta-glucuronidase reaction product export rosuvastatin, periplasmatic
   rosuvastatin [cytosol] => rosuvastatin [periplasm]

933. rosuvastatin diffusion extracellular to periplasm
   rosuvastatin [extracellular space] <=> rosuvastatin [periplasm]

934. R-6-Hydroxywarfarin Glucuronate diffusion extracellular to periplasm
   R-6-Hydroxywarfarin Glucuronate [extracellular space] <=> R-6-Hydroxywarfarin Glucuronate [periplasm]

935. Glucuronate transport in via proton symport R-6-Hydroxywarfarin Glucuronate, periplasmatic
   R-6-Hydroxywarfarin Glucuronate [periplasm] + H+ [periplasm] => R-6-Hydroxywarfarin Glucuronate [cytosol] + H+ [cytosol]

936. beta-glucuronidase reaction product export R-6-Hydroxywarfarin, periplasmatic
   R-6-Hydroxywarfarin [cytosol] => R-6-Hydroxywarfarin [periplasm]

937. R-6-Hydroxywarfarin diffusion extracellular to periplasm
   R-6-Hydroxywarfarin [extracellular space] <=> R-6-Hydroxywarfarin [periplasm]

938. R-7-Hydroxy Warfarin Glucuronate diffusion extracellular to periplasm
   R-7-Hydroxy Warfarin Glucuronate [extracellular space] <=> R-7-Hydroxy Warfarin Glucuronate [periplasm]

939. Glucuronate transport in via proton symport R-7-Hydroxy Warfarin Glucuronate, periplasmatic
   R-7-Hydroxy Warfarin Glucuronate [periplasm] + H+ [periplasm] => R-7-Hydroxy Warfarin Glucuronate [cytosol] + H+ [cytosol]

940. beta-glucuronidase reaction product export R-7-Hydroxywarfarin, periplasmatic
   R-7-Hydroxywarfarin [cytosol] => R-7-Hydroxywarfarin [periplasm]

941. R-7-Hydroxywarfarin diffusion extracellular to periplasm
   R-7-Hydroxywarfarin [extracellular space] <=> R-7-Hydroxywarfarin [periplasm]

942. R-8-Hydroxywarfarin Glucuronate diffusion extracellular to periplasm
   R-8-Hydroxywarfarin Glucuronate [extracellular space] <=> R-8-Hydroxywarfarin Glucuronate [periplasm]

943. Glucuronate transport in via proton symport R-8-Hydroxywarfarin Glucuronate, periplasmatic
   R-8-Hydroxywarfarin Glucuronate [periplasm] + H+ [periplasm] => R-8-Hydroxywarfarin Glucuronate [cytosol] + H+ [cytosol]

944. beta-glucuronidase reaction product export R-8-Hydroxywarfarin, periplasmatic
   R-8-Hydroxywarfarin [cytosol] => R-8-Hydroxywarfarin [periplasm]

945. R-8-Hydroxywarfarin diffusion extracellular to periplasm
   R-8-Hydroxywarfarin [extracellular space] <=> R-8-Hydroxywarfarin [periplasm]

946. Salicin diffusion extracellular to periplasm
   Salicin [extracellular space] <=> Salicin [periplasm]

947. salicin transport via PEP:Pyr PTS, periplasmatic
   Phosphoenolpyruvate [cytosol] + Salicin [periplasm] => Pyruvate [cytosol] + Salicin 6-phosphate [cytosol]

948. D-glucitol diffusion extracellular to periplasm
   D-glucitol [extracellular space] <=> D-glucitol [periplasm]

949. D sorbitol transport via PEPPyr PTS, periplasmatic
   Phosphoenolpyruvate [cytosol] + D-glucitol [periplasm] => Pyruvate [cytosol] + D-Sorbitol 6-phosphate [cytosol]

950. beta-glucuronidase reaction product export Sb-611855 (Intermediate Of M3), periplasmatic
   Sb-611855 (Intermediate Of M3) [cytosol] => Sb-611855 (Intermediate Of M3) [periplasm]

951. Sb-611855 (Intermediate Of M3) diffusion extracellular to periplasm
   Sb-611855 (Intermediate Of M3) [extracellular space] <=> Sb-611855 (Intermediate Of M3) [periplasm]

952. beta-glucuronidase reaction product export Sb_Y (Intermediate Of M4), periplasmatic
   Sb_Y (Intermediate Of M4) [cytosol] => Sb_Y (Intermediate Of M4) [periplasm]

953. Sb_Y (Intermediate Of M4) diffusion extracellular to periplasm
   Sb_Y (Intermediate Of M4) [extracellular space] <=> Sb_Y (Intermediate Of M4) [periplasm]

954. SCH 488128 diffusion extracellular to periplasm
   SCH 488128 [extracellular space] <=> SCH 488128 [periplasm]

955. Glucuronate transport in via proton symport SCH 488128, periplasmatic
   H+ [periplasm] + SCH 488128 [periplasm] => H+ [cytosol] + SCH 488128 [cytosol]

956. SCH 57871 Glucuronide diffusion extracellular to periplasm
   SCH 57871 Glucuronide [extracellular space] <=> SCH 57871 Glucuronide [periplasm]

957. Glucuronate transport in via proton symport SCH 57871 Glucuronide, periplasmatic
   H+ [periplasm] + SCH 57871 Glucuronide [periplasm] => H+ [cytosol] + SCH 57871 Glucuronide [cytosol]

958. beta-glucuronidase reaction product export SCH 57871, periplasmatic
   SCH 57871 [cytosol] => SCH 57871 [periplasm]

959. SCH 57871 diffusion extracellular to periplasm
   SCH 57871 [extracellular space] <=> SCH 57871 [periplasm]

960. selenite diffusion extracellular to periplasm
   selenite [extracellular space] <=> selenite [periplasm]

961. selenate diffusion extracellular to periplasm
   selenate [extracellular space] <=> selenate [periplasm]

962. D-serine diffusion extracellular to periplasm
   D-serine [extracellular space] <=> D-serine [periplasm]

963. d_Serine transport via proton symport, periplasmatic
   H+ [periplasm] + D-serine [periplasm] <=> H+ [cytosol] + D-serine [cytosol]

964. L-serine diffusion extracellular to periplasm
   L-serine [extracellular space] <=> L-serine [periplasm]

965. Major Facilitator (Mfs) Tcdb:2.A.18.8.1, periplasmatic
   H+ [periplasm] + L-serine [periplasm] => H+ [cytosol] + L-serine [cytosol]

966. Major Facilitator (Mfs) Tcdb:2.A.1.44.1, periplasmatic
   L-serine [periplasm] <=> L-serine [cytosol]

967. Nw 1689 Acyl Glucuronide diffusion extracellular to periplasm
   Nw 1689 Acyl Glucuronide [extracellular space] <=> Nw 1689 Acyl Glucuronide [periplasm]

968. Glucuronate transport in via proton symport Nw 1689 Acyl Glucuronide, periplasmatic
   H+ [periplasm] + Nw 1689 Acyl Glucuronide [periplasm] => H+ [cytosol] + Nw 1689 Acyl Glucuronide [cytosol]

969. beta-glucuronidase reaction product export Nw 1689 (N-Dealkylated Safinamide), periplasmatic
   Nw 1689 (N-Dealkylated Safinamide) [cytosol] => Nw 1689 (N-Dealkylated Safinamide) [periplasm]

970. Nw 1689 (N-Dealkylated Safinamide) diffusion extracellular to periplasm
   Nw 1689 (N-Dealkylated Safinamide) [extracellular space] <=> Nw 1689 (N-Dealkylated Safinamide) [periplasm]

971. Sulfathiazole Glucuronide diffusion extracellular to periplasm
   Sulfathiazole Glucuronide [extracellular space] <=> Sulfathiazole Glucuronide [periplasm]

972. Glucuronate transport in via proton symport Sulfathiazole Glucuronide, periplasmatic
   H+ [periplasm] + Sulfathiazole Glucuronide [periplasm] => H+ [cytosol] + Sulfathiazole Glucuronide [cytosol]

973. beta-glucuronidase reaction product export Sulfathiazole, periplasmatic
   Sulfathiazole [cytosol] => Sulfathiazole [periplasm]

974. Sulfathiazole diffusion extracellular to periplasm
   Sulfathiazole [extracellular space] <=> Sulfathiazole [periplasm]

975. Siroheme diffusion extracellular to periplasm
   Siroheme [extracellular space] <=> Siroheme [periplasm]

976. Siroheme transport via ABC system, periplasmatic
   ATP [cytosol] + H2O [cytosol] + Siroheme [periplasm] => ADP [cytosol] + H+ [cytosol] + phosphate [cytosol] + Siroheme [cytosol]

977. simvastatin-acyl-glucuronide diffusion extracellular to periplasm
   simvastatin-acyl-glucuronide [extracellular space] <=> simvastatin-acyl-glucuronide [periplasm]

978. Glucuronate transport in via proton symport simvastatin-acyl-glucuronide, periplasmatic
   H+ [periplasm] + simvastatin-acyl-glucuronide [periplasm] => H+ [cytosol] + simvastatin-acyl-glucuronide [cytosol]

979. 2-Sulfamoylacetylphenol Glucuronide diffusion extracellular to periplasm
   2-Sulfamoylacetylphenol Glucuronide [extracellular space] <=> 2-Sulfamoylacetylphenol Glucuronide [periplasm]

980. Glucuronate transport in via proton symport 2-Sulfamoylacetylphenol Glucuronide, periplasmatic
   H+ [periplasm] + 2-Sulfamoylacetylphenol Glucuronide [periplasm] => H+ [cytosol] + 2-Sulfamoylacetylphenol Glucuronide [cytosol]

981. beta-glucuronidase reaction product export 2-Sulfamoylacetylphenol, periplasmatic
   2-Sulfamoylacetylphenol [cytosol] => 2-Sulfamoylacetylphenol [periplasm]

982. 2-Sulfamoylacetylphenol diffusion extracellular to periplasm
   2-Sulfamoylacetylphenol [extracellular space] <=> 2-Sulfamoylacetylphenol [periplasm]

983. beta-glucuronidase reaction product export simvastatin dihydroxy acid form, periplasmatic
   simvastatin dihydroxy acid form [cytosol] => simvastatin dihydroxy acid form [periplasm]

984. simvastatin dihydroxy acid form diffusion extracellular to periplasm
   simvastatin dihydroxy acid form [extracellular space] <=> simvastatin dihydroxy acid form [periplasm]

985. SN38 glucuronide diffusion extracellular to periplasm
   SN38 glucuronide [extracellular space] <=> SN38 glucuronide [periplasm]

986. Glucuronate transport in via proton symport SN38 glucuronide, periplasmatic
   H+ [periplasm] + SN38 glucuronide [periplasm] => H+ [cytosol] + SN38 glucuronide [cytosol]

987. beta-glucuronidase reaction product export SN-38 (active metabolite of irinotecan), periplasmatic
   SN-38 [cytosol] => SN-38 [periplasm]

988. SN-38 diffusion extracellular to periplasm
   SN-38 [extracellular space] <=> SN-38 [periplasm]

989. sulfate diffusion extracellular to periplasm
   sulfate [extracellular space] <=> sulfate [periplasm]

990. sulfate transport in via proton symport, periplasmatic
   H+ [periplasm] + sulfate [periplasm] <=> H+ [cytosol] + sulfate [cytosol]

991. sulfate transport via ABC system, periplasmatic, EC 3.6.3.25
   ATP [cytosol] + H2O [cytosol] + sulfate [periplasm] => ADP [cytosol] + H+ [cytosol] + phosphate [cytosol] + sulfate [cytosol]

992. Spermidine diffusion extracellular to periplasm
   Spermidine [extracellular space] <=> Spermidine [periplasm]

993. spermidine transport via ABC system, periplasmatic, EC 3.6.3.31
   ATP [cytosol] + H2O [cytosol] + Spermidine [periplasm] => ADP [cytosol] + H+ [cytosol] + phosphate [cytosol] + Spermidine [cytosol]

994. Sulfinpyrazone Glucuronide diffusion extracellular to periplasm
   Sulfinpyrazone Glucuronide [extracellular space] <=> Sulfinpyrazone Glucuronide [periplasm]

995. Glucuronate transport in via proton symport Sulfinpyrazone Glucuronide, periplasmatic
   H+ [periplasm] + Sulfinpyrazone Glucuronide [periplasm] => H+ [cytosol] + Sulfinpyrazone Glucuronide [cytosol]

996. Sulfinpyrazone Sulfone Glucuronide diffusion extracellular to periplasm
   Sulfinpyrazone Sulfone Glucuronide [extracellular space] <=> Sulfinpyrazone Sulfone Glucuronide [periplasm]

997. Glucuronate transport in via proton symport Sulfinpyrazone Sulfone Glucuronide, periplasmatic
   H+ [periplasm] + Sulfinpyrazone Sulfone Glucuronide [periplasm] => H+ [cytosol] + Sulfinpyrazone Sulfone Glucuronide [cytosol]

998. beta-glucuronidase reaction product export Sulfinpyrazone Sulfone, periplasmatic
   Sulfinpyrazone Sulfone [cytosol] => Sulfinpyrazone Sulfone [periplasm]

999. Sulfinpyrazone Sulfone diffusion extracellular to periplasm
   Sulfinpyrazone Sulfone [extracellular space] <=> Sulfinpyrazone Sulfone [periplasm]

1000. beta-glucuronidase reaction product export Sulfinpyrazone, periplasmatic
   Sulfinpyrazone [cytosol] => Sulfinpyrazone [periplasm]

1001. Sulfinpyrazone diffusion extracellular to periplasm
   Sulfinpyrazone [extracellular space] <=> Sulfinpyrazone [periplasm]

1002. Sitagliptin M3 (Ether Glucuronide Conjugate Of A Hydroxylated Derivative) diffusion extracellular to periplasm
   Sitagliptin M3 (Ether Glucuronide Conjugate Of A Hydroxylated Derivative) [extracellular space] <=> Sitagliptin M3 (Ether Glucuronide Conjugate Of A Hydroxylated Derivative) [periplasm]

1003. Glucuronate transport in via proton symport Sitagliptin M3 (Ether Glucuronide Conjugate Of A Hydroxylated Derivative), periplasm... <Preview truncated at 128 characters>
   H+ [periplasm] + Sitagliptin M3 (Ether Glucuronide Conjugate Of A Hydroxylated Derivative) [periplasm] => H+ [cytosol] + Sitagliptin M3 (Ether Glucuronide Conjugate Of A Hydroxylated Derivative) [cytosol]

1004. Sitagliptin M4 (N-Carbomyl Glucuronide Conjugate) diffusion extracellular to periplasm
   Sitagliptin M4 (N-Carbomyl Glucuronide Conjugate) [extracellular space] <=> Sitagliptin M4 (N-Carbomyl Glucuronide Conjugate) [periplasm]

1005. Glucuronate transport in via proton symport Sitagliptin M4 (N-Carbomyl Glucuronide Conjugate), periplasmatic
   H+ [periplasm] + Sitagliptin M4 (N-Carbomyl Glucuronide Conjugate) [periplasm] => H+ [cytosol] + Sitagliptin M4 (N-Carbomyl Glucuronide Conjugate) [cytosol]

1006. beta-glucuronidase reaction product export Sitagliptin, periplasmatic
   Sitagliptin [cytosol] => Sitagliptin [periplasm]

1007. Sitagliptin diffusion extracellular to periplasm
   Sitagliptin [extracellular space] <=> Sitagliptin [periplasm]

1008. Sucrose diffusion extracellular to periplasm
   Sucrose [extracellular space] <=> Sucrose [periplasm]

1009. sucrose transport via PEP:Pyr PTS, periplasmatic
   Phosphoenolpyruvate [cytosol] + Sucrose [periplasm] => Pyruvate [cytosol] + Sucrose 6-phosphate [cytosol]

1010. sulfoacetate diffusion extracellular to periplasm
   sulfoacetate [extracellular space] <=> sulfoacetate [periplasm]

1011. sulfoacetate transport via ABC system, periplasmatic
   ATP [cytosol] + H2O [cytosol] + sulfoacetate [periplasm] => ADP [cytosol] + H+ [cytosol] + phosphate [cytosol] + sulfoacetate [cytosol]

1012. S-4-Hydroxywarfarin Glucuronate diffusion extracellular to periplasm
   S-4-Hydroxywarfarin Glucuronate [extracellular space] <=> S-4-Hydroxywarfarin Glucuronate [periplasm]

1013. Glucuronate transport in via proton symport S-4-Hydroxywarfarin Glucuronate, periplasmatic
   S-4-Hydroxywarfarin Glucuronate [periplasm] + H+ [periplasm] => S-4-Hydroxywarfarin Glucuronate [cytosol] + H+ [cytosol]

1014. beta-glucuronidase reaction product export S-4-Hydroxywarfarin, periplasmatic
   S-4-Hydroxywarfarin [cytosol] => S-4-Hydroxywarfarin [periplasm]

1015. S-4-Hydroxywarfarin diffusion extracellular to periplasm
   S-4-Hydroxywarfarin [extracellular space] <=> S-4-Hydroxywarfarin [periplasm]

1016. S-6-Hydroxywarfarin Glucuronate diffusion extracellular to periplasm
   S-6-Hydroxywarfarin Glucuronate [extracellular space] <=> S-6-Hydroxywarfarin Glucuronate [periplasm]

1017. Glucuronate transport in via proton symport S-6-Hydroxywarfarin Glucuronate, periplasmatic
   S-6-Hydroxywarfarin Glucuronate [periplasm] + H+ [periplasm] => S-6-Hydroxywarfarin Glucuronate [cytosol] + H+ [cytosol]

1018. beta-glucuronidase reaction product export S-6-Hydroxywarfarin, periplasmatic
   S-6-Hydroxywarfarin [cytosol] => S-6-Hydroxywarfarin [periplasm]

1019. S-6-Hydroxywarfarin diffusion extracellular to periplasm
   S-6-Hydroxywarfarin [extracellular space] <=> S-6-Hydroxywarfarin [periplasm]

1020. D-Tagaturonate diffusion extracellular to periplasm
   D-Tagaturonate [extracellular space] <=> D-Tagaturonate [periplasm]

1021. D-Tagaturonate transport via ABC system, periplasmatic
   ATP [cytosol] + H2O [cytosol] + D-Tagaturonate [periplasm] => ADP [cytosol] + H+ [cytosol] + phosphate [cytosol] + D-Tagaturonate [cytosol]

1022. N-(2-Methyl-3-Chlorophenyl)-Anthranilic Acid diffusion extracellular to periplasm
   N-(2-Methyl-3-Chlorophenyl)-Anthranilic Acid [extracellular space] <=> N-(2-Methyl-3-Chlorophenyl)-Anthranilic Acid [periplasm]

1023. Glucuronate transport in via proton symport N-(2-Methyl-3-Chlorophenyl)-Anthranilic Acid, periplasmatic
   H+ [periplasm] + N-(2-Methyl-3-Chlorophenyl)-Anthranilic Acid [periplasm] => H+ [cytosol] + N-(2-Methyl-3-Chlorophenyl)-Anthranilic Acid [cytosol]

1024. Taurine diffusion extracellular to periplasm
   Taurine [extracellular space] <=> Taurine [periplasm]

1025. taurine transport via ABC system, periplasmatic, EC 3.6.3.36
   ATP [cytosol] + H2O [cytosol] + Taurine [periplasm] => ADP [cytosol] + H+ [cytosol] + phosphate [cytosol] + Taurine [cytosol]

1026. Taurocholate diffusion extracellular to periplasm
   taurocholate [extracellular space] <=> taurocholate [periplasm]

1027. taurochenodeoxycholate diffusion extracellular to periplasm
   taurochenodeoxycholate [extracellular space] <=> taurochenodeoxycholate [periplasm]

1028. Taurodeoxycholic acid diffusion extracellular to periplasm
   Taurodeoxycholic acid [extracellular space] <=> Taurodeoxycholic acid [periplasm]

1029. Troglitazone Glucuronide diffusion extracellular to periplasm
   Troglitazone Glucuronide [extracellular space] <=> Troglitazone Glucuronide [periplasm]

1030. Glucuronate transport in via proton symport Troglitazone Glucuronide, periplasmatic
   H+ [periplasm] + Troglitazone Glucuronide [periplasm] => H+ [cytosol] + Troglitazone Glucuronide [cytosol]

1031. beta-glucuronidase reaction product export Troglitazone, periplasmatic
   Troglitazone [cytosol] => Troglitazone [periplasm]

1032. Troglitazone diffusion extracellular to periplasm
   Troglitazone [extracellular space] <=> Troglitazone [periplasm]

1033. Tetrahydrofolate secretion, periplasmatic
   5,6,7,8-Tetrahydrofolate [cytosol] => 5,6,7,8-Tetrahydrofolate [periplasm]

1034. 5,6,7,8-Tetrahydrofolate diffusion extracellular to periplasm
   5,6,7,8-Tetrahydrofolate [extracellular space] <=> 5,6,7,8-Tetrahydrofolate [periplasm]

1035. Thiamin diffusion extracellular to periplasm
   Thiamin [extracellular space] <=> Thiamin [periplasm]

1036. thiamine transport via ABC system, periplasmatic
   ATP [cytosol] + H2O [cytosol] + Thiamin [periplasm] => ADP [cytosol] + H+ [cytosol] + phosphate [cytosol] + Thiamin [cytosol]

1037. Thiamine Transport in via Proton Antiport, periplasmatic
   H+ [cytosol] + Thiamin [periplasm] <=> H+ [periplasm] + Thiamin [cytosol]

1038. L-threonine diffusion extracellular to periplasm
   L-threonine [extracellular space] <=> L-threonine [periplasm]

1039. L-threonine reversible transport via proton symport, periplasmatic
   H+ [periplasm] + L-threonine [periplasm] <=> H+ [cytosol] + L-threonine [cytosol]

1040. beta-glucuronidase reaction product export thiomethyl-sulphoxide-conjugate-acetaminophen, periplasmatic
   thiomethyl-sulphoxide-conjugate-acetaminophen [cytosol] => thiomethyl-sulphoxide-conjugate-acetaminophen [periplasm]

1041. thiomethyl-sulphoxide-conjugate-acetaminophen diffusion extracellular to periplasm
   thiomethyl-sulphoxide-conjugate-acetaminophen [extracellular space] <=> thiomethyl-sulphoxide-conjugate-acetaminophen [periplasm]

1042. Thymidine diffusion extracellular to periplasm
   Thymidine [extracellular space] <=> Thymidine [periplasm]

1043. Thymidine Transport in via Proton Symport Reversible, periplasmatic
   H+ [periplasm] + Thymidine [periplasm] <=> H+ [cytosol] + Thymidine [cytosol]

1044. beta-glucuronidase reaction product export Tolfenamic Acid 1A, periplasmatic
   Tolfenamic Acid 1A [cytosol] => Tolfenamic Acid 1A [periplasm]

1045. Tolfenamic Acid 1A diffusion extracellular to periplasm
   Tolfenamic Acid 1A [extracellular space] <=> Tolfenamic Acid 1A [periplasm]

1046. beta-glucuronidase reaction product export Tolfenamic Acid 1B, periplasmatic
   Tolfenamic Acid 1B [cytosol] => Tolfenamic Acid 1B [periplasm]

1047. Tolfenamic Acid 1B diffusion extracellular to periplasm
   Tolfenamic Acid 1B [extracellular space] <=> Tolfenamic Acid 1B [periplasm]

1048. beta-glucuronidase reaction product export Tolfenamic Acid 1X, periplasmatic
   Tolfenamic Acid 1X [cytosol] => Tolfenamic Acid 1X [periplasm]

1049. Tolfenamic Acid 1X diffusion extracellular to periplasm
   Tolfenamic Acid 1X [extracellular space] <=> Tolfenamic Acid 1X [periplasm]

1050. beta-glucuronidase reaction product export Tolfenamic Acid 2A, periplasmatic
   Tolfenamic Acid 2A [cytosol] => Tolfenamic Acid 2A [periplasm]

1051. Tolfenamic Acid 2A diffusion extracellular to periplasm
   Tolfenamic Acid 2A [extracellular space] <=> Tolfenamic Acid 2A [periplasm]

1052. beta-glucuronidase reaction product export Tolfenamic Acid 2, periplasmatic
   Tolfenamic Acid 2 [cytosol] => Tolfenamic Acid 2 [periplasm]

1053. Tolfenamic Acid 2 diffusion extracellular to periplasm
   Tolfenamic Acid 2 [extracellular space] <=> Tolfenamic Acid 2 [periplasm]

1054. beta-glucuronidase reaction product export Tolfenamic Acid 3, periplasmatic
   Tolfenamic Acid 3 [cytosol] => Tolfenamic Acid 3 [periplasm]

1055. Tolfenamic Acid 3 diffusion extracellular to periplasm
   Tolfenamic Acid 3 [extracellular space] <=> Tolfenamic Acid 3 [periplasm]

1056. beta-glucuronidase reaction product export Tolfenamic Acid 4, periplasmatic
   Tolfenamic Acid 4 [cytosol] => Tolfenamic Acid 4 [periplasm]

1057. Tolfenamic Acid 4 diffusion extracellular to periplasm
   Tolfenamic Acid 4 [extracellular space] <=> Tolfenamic Acid 4 [periplasm]

1058. N-(2-Hydroxymethyl-3-Chlorophenyl)-Anthranilic Acid  diffusion extracellular to periplasm
   N-(2-Hydroxymethyl-3-Chlorophenyl)-Anthranilic Acid [extracellular space] <=> N-(2-Hydroxymethyl-3-Chlorophenyl)-Anthranilic Acid [periplasm]

1059. Glucuronate transport in via proton symport N-(2-Hydroxymethyl-3-Chlorophenyl)-Anthranilic Acid, periplasmatic
   H+ [periplasm] + N-(2-Hydroxymethyl-3-Chlorophenyl)-Anthranilic Acid [periplasm] => H+ [cytosol] + N-(2-Hydroxymethyl-3-Chlorophenyl)-Anthranilic Acid [cytosol]

1060. N-(2-Hydroxymethyl-3-Chloro-4-Hydroxyphenyl)-Anthranilic Acid  diffusion extracellular to periplasm
   N-(2-Hydroxymethyl-3-Chloro-4-Hydroxyphenyl)-Anthranilic Acid [extracellular space] <=> N-(2-Hydroxymethyl-3-Chloro-4-Hydroxyphenyl)-Anthranilic Acid [periplasm]

1061. Glucuronate transport in via proton symport N-(2-Hydroxymethyl-3-Chloro-4-Hydroxyphenyl)-Anthranilic Acid, periplasmatic
   H+ [periplasm] + N-(2-Hydroxymethyl-3-Chloro-4-Hydroxyphenyl)-Anthranilic Acid [periplasm] => H+ [cytosol] + N-(2-Hydroxymethyl-3-Chloro-4-Hydroxyphenyl)-Anthranilic Acid [cytosol]

1062. N-(2-Formyl-3-Chlorophenyl) Anthranilic Acid  diffusion extracellular to periplasm
   N-(2-Formyl-3-Chlorophenyl) Anthranilic Acid [extracellular space] <=> N-(2-Formyl-3-Chlorophenyl) Anthranilic Acid [periplasm]

1063. Glucuronate transport in via proton symport N-(2-Formyl-3-Chlorophenyl) Anthranilic Acid, periplasmatic
   H+ [periplasm] + N-(2-Formyl-3-Chlorophenyl) Anthranilic Acid [periplasm] => H+ [cytosol] + N-(2-Formyl-3-Chlorophenyl) Anthranilic Acid [cytosol]

1064. Tolfenamic Acid M4A diffusion extracellular to periplasm
   Tolfenamic Acid M4A [extracellular space] <=> Tolfenamic Acid M4A [periplasm]

1065. Glucuronate transport in via proton symport Tolfenamic Acid M4A, periplasmatic
   H+ [periplasm] + Tolfenamic Acid M4A [periplasm] => H+ [cytosol] + Tolfenamic Acid M4A [cytosol]

1066. N-(2-Methyl-3- Chloro-4-Hydroxyphenyl)-Anthranilic Acid  diffusion extracellular to periplasm
   N-(2-Methyl-3- Chloro-4-Hydroxyphenyl)-Anthranilic Acid [extracellular space] <=> N-(2-Methyl-3- Chloro-4-Hydroxyphenyl)-Anthranilic Acid [periplasm]

1067. Glucuronate transport in via proton symport N-(2-Methyl-3- Chloro-4-Hydroxyphenyl)-Anthranilic Acid, periplasmatic
   H+ [periplasm] + N-(2-Methyl-3- Chloro-4-Hydroxyphenyl)-Anthranilic Acid [periplasm] => H+ [cytosol] + N-(2-Methyl-3- Chloro-4-Hydroxyphenyl)-Anthranilic Acid [cytosol]

1068. Tolfenamic Acid M5A diffusion extracellular to periplasm
   Tolfenamic Acid M5A [extracellular space] <=> Tolfenamic Acid M5A [periplasm]

1069. Glucuronate transport in via proton symport Tolfenamic Acid M5A, periplasmatic
   H+ [periplasm] + Tolfenamic Acid M5A [periplasm] => H+ [cytosol] + Tolfenamic Acid M5A [cytosol]

1070. Tolfenamic Acid M5B diffusion extracellular to periplasm
   Tolfenamic Acid M5B [extracellular space] <=> Tolfenamic Acid M5B [periplasm]

1071. Glucuronate transport in via proton symport Tolfenamic Acid M5B, periplasmatic
   H+ [periplasm] + Tolfenamic Acid M5B [periplasm] => H+ [cytosol] + Tolfenamic Acid M5B [cytosol]

1072. N-(2-Methyl-3-Chloro-5-Hydroxyphenyl)-Anthranilic Acid  diffusion extracellular to periplasm
   N-(2-Methyl-3-Chloro-5-Hydroxyphenyl)-Anthranilic Acid [extracellular space] <=> N-(2-Methyl-3-Chloro-5-Hydroxyphenyl)-Anthranilic Acid [periplasm]

1073. Glucuronate transport in via proton symport N-(2-Methyl-3-Chloro-5-Hydroxyphenyl)-Anthranilic Acid, periplasmatic
   H+ [periplasm] + N-(2-Methyl-3-Chloro-5-Hydroxyphenyl)-Anthranilic Acid [periplasm] => H+ [cytosol] + N-(2-Methyl-3-Chloro-5-Hydroxyphenyl)-Anthranilic Acid [cytosol]

1074. beta-glucuronidase reaction product export N-(2-Methyl-3-Chloro-5-Hydroxyphenyl)-Anthranilic Acid, periplasmatic
   N-(2-Methyl-3-Chloro-5-Hydroxyphenyl)-Anthranilic Acid [cytosol] => N-(2-Methyl-3-Chloro-5-Hydroxyphenyl)-Anthranilic Acid [periplasm]

1075. N-(2-Carboxy-3-Chlorophenyl)-Anthranilic Acid  diffusion extracellular to periplasm
   N-(2-Carboxy-3-Chlorophenyl)-Anthranilic Acid [extracellular space] <=> N-(2-Carboxy-3-Chlorophenyl)-Anthranilic Acid [periplasm]

1076. Glucuronate transport in via proton symport N-(2-Carboxy-3-Chlorophenyl)-Anthranilic Acid, periplasmatic
   H+ [periplasm] + N-(2-Carboxy-3-Chlorophenyl)-Anthranilic Acid [periplasm] => H+ [cytosol] + N-(2-Carboxy-3-Chlorophenyl)-Anthranilic Acid [cytosol]

1077. N-(2-Methyl-3-Chloro-4-Metoxyphenyl)-Anthranilic Acid  diffusion extracellular to periplasm
   N-(2-Methyl-3-Chloro-4-Metoxyphenyl)-Anthranilic Acid [extracellular space] <=> N-(2-Methyl-3-Chloro-4-Metoxyphenyl)-Anthranilic Acid [periplasm]

1078. Glucuronate transport in via proton symport N-(2-Methyl-3-Chloro-4-Metoxyphenyl)-Anthranilic Acid, periplasmatic
   H+ [periplasm] + N-(2-Methyl-3-Chloro-4-Metoxyphenyl)-Anthranilic Acid [periplasm] => H+ [cytosol] + N-(2-Methyl-3-Chloro-4-Metoxyphenyl)-Anthranilic Acid [cytosol]

1079. beta-glucuronidase reaction product export Tolfenamic Acid, periplasmatic
   Tolfenamic Acid [cytosol] => Tolfenamic Acid [periplasm]

1080. Tolfenamic Acid diffusion extracellular to periplasm
   Tolfenamic Acid [extracellular space] <=> Tolfenamic Acid [periplasm]

1081. Telmisartan Glucuronide diffusion extracellular to periplasm
   Telmisartan Glucuronide [extracellular space] <=> Telmisartan Glucuronide [periplasm]

1082. Glucuronate transport in via proton symport Telmisartan Glucuronide, periplasmatic
   H+ [periplasm] + Telmisartan Glucuronide [periplasm] => H+ [cytosol] + Telmisartan Glucuronide [cytosol]

1083. beta-glucuronidase reaction product export Telmisartan, periplasmatic
   Telmisartan [cytosol] => Telmisartan [periplasm]

1084. Telmisartan diffusion extracellular to periplasm
   Telmisartan [extracellular space] <=> Telmisartan [periplasm]

1085. beta-glucuronidase reaction product export thiomethyl-conjugate-acetaminophen, periplasmatic
   thiomethyl-conjugate-acetaminophen [cytosol] => thiomethyl-conjugate-acetaminophen [periplasm]

1086. thiomethyl-conjugate-acetaminophen diffusion extracellular to periplasm
   thiomethyl-conjugate-acetaminophen [extracellular space] <=> thiomethyl-conjugate-acetaminophen [periplasm]

1087. Trimethylamine N-oxide diffusion extracellular to periplasm
   Trimethylamine N-oxide [extracellular space] <=> Trimethylamine N-oxide [periplasm]

1088. trimethylamine diffusion extracellular to periplasm
   trimethylamine [extracellular space] <=> trimethylamine [periplasm]

1089. Tolcapone N-Acetyl Amino Glucuronide diffusion extracellular to periplasm
   Tolcapone N-Acetyl Amino Glucuronide [extracellular space] <=> Tolcapone N-Acetyl Amino Glucuronide [periplasm]

1090. Glucuronate transport in via proton symport Tolcapone N-Acetyl Amino Glucuronide, periplasmatic
   H+ [periplasm] + Tolcapone N-Acetyl Amino Glucuronide [periplasm] => H+ [cytosol] + Tolcapone N-Acetyl Amino Glucuronide [cytosol]

1091. beta-glucuronidase reaction product export Tolcapone N-Acetyl Amino Metabolite, periplasmatic
   Tolcapone N-Acetyl Amino Metabolite [cytosol] => Tolcapone N-Acetyl Amino Metabolite [periplasm]

1092. Tolcapone N-Acetyl Amino Metabolite diffusion extracellular to periplasm
   Tolcapone N-Acetyl Amino Metabolite [extracellular space] <=> Tolcapone N-Acetyl Amino Metabolite [periplasm]

1093. Tolcapone Amine Glucuronide diffusion extracellular to periplasm
   Tolcapone Amine Glucuronide [extracellular space] <=> Tolcapone Amine Glucuronide [periplasm]

1094. Glucuronate transport in via proton symport Tolcapone Amine Glucuronide, periplasmatic
   H+ [periplasm] + Tolcapone Amine Glucuronide [periplasm] => H+ [cytosol] + Tolcapone Amine Glucuronide [cytosol]

1095. beta-glucuronidase reaction product export Tolcapone Amine Derivative, periplasmatic
   Tolcapone Amine Derivative [cytosol] => Tolcapone Amine Derivative [periplasm]

1096. Tolcapone Amine Derivative diffusion extracellular to periplasm
   Tolcapone Amine Derivative [extracellular space] <=> Tolcapone Amine Derivative [periplasm]

1097. Tolcapone 3-Beta-D-Glucuronide diffusion extracellular to periplasm
   Tolcapone 3-Beta-D-Glucuronide [extracellular space] <=> Tolcapone 3-Beta-D-Glucuronide [periplasm]

1098. Glucuronate transport in via proton symport Tolcapone 3-Beta-D-Glucuronide, periplasmatic
   H+ [periplasm] + Tolcapone 3-Beta-D-Glucuronide [periplasm] => H+ [cytosol] + Tolcapone 3-Beta-D-Glucuronide [cytosol]

1099. beta-glucuronidase reaction product export Tolcapone?Ñ?è, periplasmatic
   Tolcapone [cytosol] => Tolcapone [periplasm]

1100. Tolcapone?Ñ?è diffusion extracellular to periplasm
   Tolcapone [extracellular space] <=> Tolcapone [periplasm]

1101. beta-glucuronidase reaction product export Tempol Hydroxylamine, periplasmatic
   Tempol Hydroxylamine [cytosol] => Tempol Hydroxylamine [periplasm]

1102. Tempol Hydroxylamine diffusion extracellular to periplasm
   Tempol Hydroxylamine [extracellular space] <=> Tempol Hydroxylamine [periplasm]

1103. Tempol 1-O-Glucuronide And 4-O-Glucoside diffusion extracellular to periplasm
   Tempol 1-O-Glucuronide And 4-O-Glucoside [extracellular space] <=> Tempol 1-O-Glucuronide And 4-O-Glucoside [periplasm]

1104. Glucuronate transport in via proton symport Tempol 1-O-Glucuronide And 4-O-Glucoside, periplasmatic
   H+ [periplasm] + Tempol 1-O-Glucuronide And 4-O-Glucoside [periplasm] => H+ [cytosol] + Tempol 1-O-Glucuronide And 4-O-Glucoside [cytosol]

1105. Tempol 4-O-Glucuronide diffusion extracellular to periplasm
   Tempol 4-O-Glucuronide [extracellular space] <=> Tempol 4-O-Glucuronide [periplasm]

1106. Glucuronate transport in via proton symport Tempol 4-O-Glucuronide, periplasmatic
   H+ [periplasm] + Tempol 4-O-Glucuronide [periplasm] => H+ [cytosol] + Tempol 4-O-Glucuronide [cytosol]

1107. beta-glucuronidase reaction product export Tempol 4-O-Glucoside, periplasmatic
   Tempol 4-O-Glucoside [cytosol] => Tempol 4-O-Glucoside [periplasm]

1108. Tempol 4-O-Glucoside diffusion extracellular to periplasm
   Tempol 4-O-Glucoside [extracellular space] <=> Tempol 4-O-Glucoside [periplasm]

1109. Trehalose diffusion extracellular to periplasm
   Trehalose [extracellular space] <=> Trehalose [periplasm]

1110. trehalose transport via PEP:Pyr PTS, periplasmatic, EC 2.7.1.69
   Phosphoenolpyruvate [cytosol] + Trehalose [periplasm] => Pyruvate [cytosol] + alpha,alpha-Trehalose 6-phosphate [cytosol]

1111. L-tryptophan diffusion extracellular to periplasm
   L-tryptophan [extracellular space] <=> L-tryptophan [periplasm]

1112. L-tryptophan reversible transport via proton symport, periplasmatic
   H+ [periplasm] + L-tryptophan [periplasm] <=> H+ [cytosol] + L-tryptophan [cytosol]

1113. thiomethyl-sulphoxide-acetaminophen-glucuronide diffusion extracellular to periplasm
   thiomethyl-sulphoxide-acetaminophen-glucuronide [extracellular space] <=> thiomethyl-sulphoxide-acetaminophen-glucuronide [periplasm]

1114. Glucuronate transport in via proton symport thiomethyl-sulphoxide-acetaminophen-glucuronide, periplasmatic
   H+ [periplasm] + thiomethyl-sulphoxide-acetaminophen-glucuronide [periplasm] => H+ [cytosol] + thiomethyl-sulphoxide-acetaminophen-glucuronide [cytosol]

1115. thiosulfate(2-) diffusion extracellular to periplasm
   thiosulfate(2-) [extracellular space] <=> thiosulfate(2-) [periplasm]

1116. thiosulfate transport via ABC system, periplasmatic, EC 3.6.3.25
   ATP [cytosol] + H2O [cytosol] + thiosulfate(2-) [periplasm] => ADP [cytosol] + H+ [cytosol] + phosphate [cytosol] + thiosulfate(2-) [cytosol]

1117. tetradecanoate (n-C14:0) diffusion extracellular to periplasm
   tetradecanoate (n-C14:0) [extracellular space] <=> tetradecanoate (n-C14:0) [periplasm]

1118. Tetradecanoate transport via proton symport, periplasmatic
   H+ [periplasm] + tetradecanoate (n-C14:0) [periplasm] => H+ [cytosol] + tetradecanoate (n-C14:0) [cytosol]

1119. L-tyrosine diffusion extracellular to periplasm
   L-tyrosine [extracellular space] <=> L-tyrosine [periplasm]

1120. L-tyrosine reversible transport via proton symport, periplasmatic
   H+ [periplasm] + L-tyrosine [periplasm] <=> H+ [cytosol] + L-tyrosine [cytosol]

1121. uracil diffusion extracellular to periplasm
   uracil [extracellular space] <=> uracil [periplasm]

1122. uracil transport in via proton symport, periplasmatic
   H+ [periplasm] + uracil [periplasm] => H+ [cytosol] + uracil [cytosol]

1123. Uridine diffusion extracellular to periplasm
   Uridine [extracellular space] <=> Uridine [periplasm]

1124. Uridine Transport in via Proton Symport Reversible, periplasmatic
   H+ [periplasm] + Uridine [periplasm] <=> H+ [cytosol] + Uridine [cytosol]

1125. L-valine diffusion extracellular to periplasm
   L-valine [extracellular space] <=> L-valine [periplasm]

1126. L-valine transport via ABC system, periplasmatic
   ATP [cytosol] + H2O [cytosol] + L-valine [periplasm] => ADP [cytosol] + H+ [cytosol] + phosphate [cytosol] + L-valine [cytosol]

1127. L-valine reversible transport via proton symport, periplasmatic
   H+ [periplasm] + L-valine [periplasm] <=> H+ [cytosol] + L-valine [cytosol]

1128. L-Valine Transport in via Sodium Symport, periplasmatic
   Sodium [periplasm] + L-valine [periplasm] => Sodium [cytosol] + L-valine [cytosol]

1129. Xanthine diffusion extracellular to periplasm
   Xanthine [extracellular space] <=> Xanthine [periplasm]

1130. xanthine transport in via proton symport, periplasmatic
   H+ [periplasm] + Xanthine [periplasm] => H+ [cytosol] + Xanthine [cytosol]

1131. xanthosine diffusion extracellular to periplasm
   xanthosine [extracellular space] <=> xanthosine [periplasm]

1132. Xanthosine transport via proton symport (periplasm), periplasmatic
   H+ [periplasm] + xanthosine [periplasm] <=> H+ [cytosol] + xanthosine [cytosol]

1133. aldehydo-D-xylose diffusion extracellular to periplasm
   aldehydo-D-xylose [extracellular space] <=> aldehydo-D-xylose [periplasm]

1134. D-xylose transport via ABC system, periplasmatic
   ATP [cytosol] + H2O [cytosol] + aldehydo-D-xylose [periplasm] => ADP [cytosol] + H+ [cytosol] + phosphate [cytosol] + aldehydo-D-xylose [cytosol]

1135. D-Xylose Reversible Transport, periplasmatic
   aldehydo-D-xylose [periplasm] <=> aldehydo-D-xylose [cytosol]

1136. Zinc diffusion extracellular to periplasm
   Zinc [extracellular space] <=> Zinc [periplasm]

1137. zinc transport via ABC system, periplasmatic, EC 3.6.3.5
   ATP [cytosol] + H2O [cytosol] + Zinc [periplasm] => ADP [cytosol] + H+ [cytosol] + phosphate [cytosol] + Zinc [cytosol]